Penicillin and cephalosporin biosynthesis - Chloroflexus aurantiacus Y-400-fl
KEGG pathway chl00311
Organism: Chloroflexus aurantiacus Y-400-fl (Prokaryotes > Bacteria > Chloroflexota > Chloroflexus)
The steps and any description are KEGG's general ones. This genome's genes are matched to them by orthology.
Class: Metabolism > Biosynthesis of other secondary metabolites

## Reactions
  Isopenicillin N <=> Penicillin N (R04147, EC 5.1.1.17). Catalysed by isopenicillin-N epimerase: Chy400_1800.
  Penicillin => 6-Aminopenicillanate. Penicillin + H2O <=> Carboxylate + 6-Aminopenicillanate (R02170, EC 3.5.1.11). Catalysed by penicillin G amidase: Chy400_2502, Chy400_4048.

## Other genes on the map
  Chy400_2318: peptidase C45 acyl-coenzyme A:6-aminopenicillanic acid acyl-transferase [K19200]
